AGORA 1.03 Enterobacter hormaechei YT3, a genome-scale metabolic model of Enterobacter hormaechei YT3: subsystems with one or two reactions

Benzoate degradation
1. 3-oxoadipyl-CoA thiolase, EC 2.3.1.16, 2.3.1.174
   CoA + 3-Oxoadipyl-CoA => Acetyl-CoA + Succinyl-CoA  (cytosol)

Aminobenzoate degradation
1. 4 hydroxybenzoate carboxy lyase phenol forming
   4-hydroxybenzoate + H+ <=> CO2 + Phenol  (cytosol)
   Genes: g.31510.CDS.769

Tropane, piperidine and pyridine alkaloid biosynthesis
1. 2-Aminoadipate 6-semialdehyde, EC 1.2.1.31, 1.4.1.18
   L-allysine => H2O + H+ + 1-piperideine-6-carboxylate  (cytosol)
   Genes: g.31510.CDS.2949

Biosynthesis of siderophore group nonribosomal peptides
1. isochorismatase, EC 3.3.2.1
   H2O + Isochorismate => 2,3-Dihydro-2,3-dihydroxybenzoate + pyruvate  (cytosol)
   Genes: g.31510.CDS.562
2. 2,3-dihydro-2,3-dihydroxybenzoate dehydrogenase, EC 1.3.1.28
   2,3-Dihydro-2,3-dihydroxybenzoate + NAD+ <=> 2,3-Dihydroxybenzoate + H+ + NADH  (cytosol)
   Genes: g.31510.CDS.868 or g.31510.CDS.203

Nucleotide sugar metabolism
1. Glucose-1-Phosphate Thymidylyltransferase, EC 2.7.7.24
   dTTP + D-Glucose 1-phosphate + H+ => dTDP-glucose(2-) + Diphosphate  (cytosol)
   Genes: g.31510.CDS.1901
2. DTDPglucose 4, 6-Dehydratase, EC 4.2.1.46
   dTDP-glucose(2-) => dTDP-4-dehydro-6-deoxy-alpha-D-glucose(2-) + H2O  (cytosol)
   Genes: g.31510.CDS.1526 or g.31510.CDS.1669

tRNA Charging
1. glutamyl-tRNA reductase, EC 1.2.1.70
   L-Glutamyl-tRNA(Glu) + H+ + NADPH => L-Glutamate 1-semialdehyde + NADP+ + tRNA (Glu)  (cytosol)
   Genes: g.31510.CDS.2210
2. Glutamyl-tRNA synthetase, EC 6.1.1, 6.1.1.17, 6.1.1.24
   ATP + L-glutamate(1-) + tRNA (Glu) => AMP + L-Glutamyl-tRNA(Glu) + Diphosphate  (cytosol)
   Genes: g.31510.CDS.1703

Squalene and cholesterol synthesis
1. Isopentenyl-Diphosphate D-Isomerase, EC 5.3.3.2
   Isopentenyl diphosphate <=> Dimethylallyl diphosphate  (cytosol)
   Genes: g.31510.CDS.3535
2. Mevalonate Kinase (ATP) Cytosol
   ATP + (R)-mevalonate => (R)-5-phosphonatomevalonate(3-) + ADP + H+  (cytosol)
   Genes: g.31510.CDS.2457

O-Glycan degradation
1. Sialidase, Cytosol (Neu2)
   GT1b + H2O => N-acetylneuraminate + GD1b  (cytosol)
   Genes: g.31510.CDS.1450 or g.31510.CDS.3801

CoA catabolism
1. (R)-Pantetheine Amidohydrolase, EC 3.5.1.92
   H2O + pantetheine => cysteaminium + (R)-Pantothenate  (cytosol)
   Genes: g.31510.CDS.2622
2. ATP:Pantothenate 4-Phosphotransferase, EC 2.7.1.33
   N-[(R)-pantothenoyl]-L-cysteinate + ATP <=> N-((R)-4-Phosphopantothenoyl)-L-cysteine + ADP + H+  (cytosol)
   Genes: g.31510.CDS.1580

Oxidative phosphorylation
1. Inorganic Diphosphatase, EC 3.6.1.1
   H2O + Diphosphate => H+ + 2 phosphate  (cytosol)
   Genes: g.31510.CDS.850

Vitamin A metabolism
1. Retinol Dehydrogenase (All-Trans), EC 1.1.1.1, 1.1.1.105
   NAD+ + All-trans-Retinol <=> H+ + NADH + All-trans-Retinal  (cytosol)
   Genes: g.31510.CDS.2007 or g.31510.CDS.1958 or g.31510.CDS.1183 or g.31510.CDS.3466

Lipoate metabolism
1. RE1944, EC 2.7.7.63, 6.3.1.20
   ATP + Lipoate <=> lipoyl-AMP(1-) + Diphosphate  (cytosol)
   Genes: g.31510.CDS.544 or g.31510.CDS.93

Carbon fixation in photosynthetic organisms
1. Sedoheptulose 1,7-bisphosphate 1-phosphohydrolase
   H2O + Sedoheptulose 1,7-bisphosphate => phosphate + Sedoheptulose 7-phosphate  (cytosol)
   Genes: g.31510.CDS.1114

Selenoamino acid metabolism
1. Selanocystathionine Beta-Synthase, EC 4.2.1.22
   Selenohomocysteine + L-serine => H2O + Selenocystathionine  (cytosol)
   Genes: g.31510.CDS.2814
2. Selenophosphate Synthase, EC 2.7.9.3
   ATP + H2O + Selenide => AMP + phosphate + Selenophosphate  (cytosol)
   Genes: g.31510.CDS.2609

Bile acid synthesis
1. Alcohol Dehydrogenase Bile Acid Biosynthesis
   NAD+ + 5beta-cholestane-3alpha,7alpha,26-triol <=> H+ + NADH + 3alpha,7alpha-dihydroxy-5beta-cholestan-26-al  (cytosol)
   Genes: g.31510.CDS.3466 or g.31510.CDS.1958 or g.31510.CDS.1183 or g.31510.CDS.2007